A KEGG organism pathway
Organism: Acetobacter pasteurianus 386B (Prokaryotes > Bacteria > Alphaproteobacteria > Acetobacter)
Derived from the reference map by orthology, which does not show that the pathway is active here.

[Reactions]
* Phenylpyruvate <=> L-Phenylalanine. L-Phenylalanine + 2-Oxoglutarate <=> Phenylpyruvate + L-Glutamate (R00694, EC 2.6.1.1, 2.6.1.9). Catalysed by aspartate aminotransferase: aatA (APA386B_861), aatA (APA386B_862), aatA (APA386B_942); histidinol-phosphate aminotransferase: hisC (APA386B_1150).
* D-Phenylalanine => Phenylpyruvate. D-Phenylalanine + H2O + Quinone <=> Phenylpyruvate + Ammonia + Hydroquinone (R01374, EC 1.4.5.1). Catalysed by D-amino-acid dehydrogenase: dadA (APA386B_1309), dadA (APA386B_2119).
* Phenylacetaldehyde <=> Phenylacetic acid. Phenylacetaldehyde + NAD+ + H2O <=> Phenylacetic acid + NADH + H+ (R02536, EC 1.2.1.39). Catalysed by phenylacetaldehyde dehydrogenase: feaB (APA386B_1069).
* L-Phenylalanine => Phenethylamine. L-Phenylalanine <=> Phenethylamine + CO2 (R00699, EC 4.1.1.28). Catalysed by aromatic-L-amino-acid/L-tryptophan decarboxylase: APA386B_2630.
* Phenethylamine <=> Phenylacetaldehyde. Phenethylamine + Oxygen + H2O <=> Phenylacetaldehyde + Ammonia + Hydrogen peroxide (R02613, EC 1.4.3.21). Catalysed by primary-amine oxidase: tynA (APA386B_241).

Name of this pathway: Phenylalanine metabolism - Acetobacter pasteurianus 386B
KEGG pathway apk00360
Class: Metabolism > Amino acid metabolism
